Organism: Veillonella dispar ATCC 17748
Category: Metabolite Pathway / Metabolic
Propagated by homology from SMP0002094

## Description
Thioredoxins are a class of proteins that are used in redox reactions, and are found in all living organisms. In humans, they respond to reactive oxygen species, while in plants they are important for growth, photosynthesis, flowering and seed formation. In E. coli, thioredoxins catalyze a number of redox reactions, and are important in stress response, as well as other functions. In this pathway, oxidized thioredoxin is reduced by thioredoxin reductase, in order to form reduced thioredoxin. This reaction also uses NADPH as a cofactor. Reduced thioredoxin then, as part of a redox reaction, acts as the oxidizing agent and converts an oxidized electron acceptor into a reduced electron acceptor. This then produces oxidized thioredoxin, which can be further reduced and reused in other redox reactions.

Pathway: Thioredoxin Pathway (SMP0356150)